One subsystem of AGORA2 Staphylococcus aureus subsp aureus CIG1524, a genome-scale metabolic model of Staphylococcus aureus subsp aureus CIG1524, version 2.01: 124 reactions and 11 genes.

1. 2-methylpropionyl-ACPmalonyl-[acyl-carrier-protein] C-acyltransferase (decarboxylating), EC 2.3.1.41
   2-methylpropionyl-ACP,isobutyryl-ACP + H+ + Malonyl-[acyl-carrier protein] → 4-methyl-3-oxo-pentanoyl-ACP + acyl carrier protein + CO2  (cytosol)
   Genes: DH38_RS10800 and DH38_RS10805

2. 4-methyl-3-oxo-pentanoyl-ACPNADP+ oxidoreductase, EC 1.1.1.100
   4-methyl-3-oxo-pentanoyl-ACP + H+ + NADPH ⇌ 4-methyl-3-hydroxy-pentanoyl-ACP + NADP+  (cytosol)
   Genes: DH38_RS11995

3. 3-methylbutanoyl-ACPmalonyl-[acyl-carrier-protein] C-acyltransferase (decarboxylating), EC 2.3.1.41
   3-methylbutanoyl-ACP,isovaleryl-ACP + H+ + Malonyl-[acyl-carrier protein] → 5-methyl-3-oxo-hexanoyl-ACP + acyl carrier protein + CO2  (cytosol)
   Genes: DH38_RS10800 and DH38_RS10805

4. 5-methyl-3-oxo-hexanoyl-ACPNADP+ oxidoreductase, EC 1.1.1.100
   5-methyl-3-oxo-hexanoyl-ACP + H+ + NADPH ⇌ 5-methyl-3-hydroxy-hexanoyl-ACP + NADP+  (cytosol)
   Genes: DH38_RS11995

5. 5-methyl-3-hydroxy-hexanoyl-ACP hydro-lyase, EC 4.2.1.59
   5-methyl-3-hydroxy-hexanoyl-ACP → 5-methyl-trans-hex-2-enoyl-ACP + H2O  (cytosol)

6. 5-methyl-trans-hex-2-enoyl-ACPNAD+ oxidoreductase (A-specific), EC 1.3.1.9
   5-methyl-trans-hex-2-enoyl-ACP + H+ + NADH → 5-methyl-hexanoyl-ACP + NAD+  (cytosol)
   Genes: DH38_RS10935

7. 5-methyl-hexanoyl-ACPmalonyl-[acyl-carrier-protein] C-acyltransferase (decarboxylating), EC 2.3.1.41
   5-methyl-hexanoyl-ACP + H+ + Malonyl-[acyl-carrier protein] → 7-methyl-3-oxo-octanoyl-ACP + acyl carrier protein + CO2  (cytosol)
   Genes: DH38_RS10805 and DH38_RS10800

8. 7-methyl-3-oxo-octanoyl-ACPNADP+ oxidoreductase, EC 1.1.1.100
   7-methyl-3-oxo-octanoyl-ACP + H+ + NADPH ⇌ 7-methyl-3-hydroxy-octanoyl-ACP + NADP+  (cytosol)
   Genes: DH38_RS11995

9. 7-methyl-3-hydroxy-octanoyl-ACP hydro-lyase, EC 4.2.1.59
   7-methyl-3-hydroxy-octanoyl-ACP → 7-methyl-trans-oct-2-enoyl-ACP + H2O  (cytosol)

10. 7-methyl-trans-oct-2-enoyl-ACPNAD+ oxidoreductase (A-specific), EC 1.3.1.9
   7-methyl-trans-oct-2-enoyl-ACP + H+ + NADH → 7-methyl-octanoyl-ACP + NAD+  (cytosol)
   Genes: DH38_RS10935

11. 7-methyl-octanoyl-ACPmalonyl-[acyl-carrier-protein] C-acyltransferase (decarboxylating), EC 2.3.1.41
   7-methyl-octanoyl-ACP + H+ + Malonyl-[acyl-carrier protein] → 9-methyl-3-oxo-decanoyl-ACP + acyl carrier protein + CO2  (cytosol)
   Genes: DH38_RS10800 and DH38_RS10805

12. 9-methyl-3-oxo-decanoyl-ACPNADP+ oxidoreductase, EC 1.1.1.100
   9-methyl-3-oxo-decanoyl-ACP + H+ + NADPH ⇌ 9-methyl-3-hydroxy-decanoyl-ACP + NADP+  (cytosol)
   Genes: DH38_RS11995

13. 9-methyl-3-hydroxy-decanoyl-ACP hydro-lyase, EC 4.2.1.59
   9-methyl-3-hydroxy-decanoyl-ACP → 9-methyl-trans-dec-2-enoyl-ACP + H2O  (cytosol)

14. 9-methyl-trans-dec-2-enoyl-ACPNAD+ oxidoreductase (A-specific), EC 1.3.1.9
   9-methyl-trans-dec-2-enoyl-ACP + H+ + NADH → 9-methyl-decanoyl-ACP + NAD+  (cytosol)
   Genes: DH38_RS10935

15. 9-methyl-decanoyl-ACPmalonyl-[acyl-carrier-protein] C-acyltransferase (decarboxylating), EC 2.3.1.41
   9-methyl-decanoyl-ACP + H+ + Malonyl-[acyl-carrier protein] → 11-methyl-3-oxo-dodecanoyl-ACP + acyl carrier protein + CO2  (cytosol)
   Genes: DH38_RS10800 and DH38_RS10805

16. 11-methyl-3-oxo-dodecanoyl-ACPNADP+ oxidoreductase, EC 1.1.1.100
   11-methyl-3-oxo-dodecanoyl-ACP + H+ + NADPH ⇌ 11-methyl-3-hydroxy-dodecanoyl-ACP + NADP+  (cytosol)
   Genes: DH38_RS11995

17. 11-methyl-3-hydroxy-dodecanoyl-ACP hydro-lyase, EC 4.2.1.59
   11-methyl-3-hydroxy-dodecanoyl-ACP → 11-methyl-trans-dodec-2-enoyl-ACP + H2O  (cytosol)

18. 11-methyl-trans-dodec-2-enoyl-ACPNAD+ oxidoreductase (A-specific), EC 1.3.1.9
   11-methyl-trans-dodec-2-enoyl-ACP + H+ + NADH → 11-methyl-dodecanoyl-ACP + NAD+  (cytosol)
   Genes: DH38_RS10935

19. 11-methyl-dodecanoyl-ACPmalonyl-[acyl-carrier-protein] C-acyltransferase (decarboxylating), EC 2.3.1.41
   11-methyl-dodecanoyl-ACP + H+ + Malonyl-[acyl-carrier protein] → 13-methyl-3-oxo-tetra-decanoyl-ACP + acyl carrier protein + CO2  (cytosol)
   Genes: DH38_RS10805 and DH38_RS10800

20. 13-methyl-3-oxo-tetra-decanoyl-ACPNADP+ oxidoreductase, EC 1.1.1.100
   13-methyl-3-oxo-tetra-decanoyl-ACP + H+ + NADPH ⇌ 13-methyl-3-hydroxy-tetra-decanoyl-ACP + NADP+  (cytosol)
   Genes: DH38_RS11995

21. 13-methyl-3-hydroxy-tetra-decanoyl-ACP hydro-lyase, EC 4.2.1.59
   13-methyl-3-hydroxy-tetra-decanoyl-ACP → 13-methyl-trans-tetra-dec-2-enoyl-ACP + H2O  (cytosol)

22. 13-methyl-trans-tetra-dec-2-enoyl-ACPNAD+ oxidoreductase (A-specific), EC 1.3.1.9
   13-methyl-trans-tetra-dec-2-enoyl-ACP + H+ + NADH → 13-methyl-tetra-decanoyl-ACP + NAD+  (cytosol)
   Genes: DH38_RS10935

23. 13-methyl-tetra-decanoyl-ACPmalonyl-[acyl-carrier-protein] C-acyltransferase (decarboxylating), EC 2.3.1.41
   13-methyl-tetra-decanoyl-ACP + H+ + Malonyl-[acyl-carrier protein] → 15-methyl-3-oxo-hexa-decanoyl-ACP + acyl carrier protein + CO2  (cytosol)
   Genes: DH38_RS10800 and DH38_RS10805

24. 15-methyl-3-oxo-hexa-decanoyl-ACPNADP+ oxidoreductase, EC 1.1.1.100
   15-methyl-3-oxo-hexa-decanoyl-ACP + H+ + NADPH ⇌ 15-methyl-3-hydroxy-hexa-decanoyl-ACP + NADP+  (cytosol)
   Genes: DH38_RS11995

25. 15-methyl-3-hydroxy-hexa-decanoyl-ACP hydro-lyase, EC 4.2.1.59
   15-methyl-3-hydroxy-hexa-decanoyl-ACP → 15-methyl-trans-hexa-dec-2-enoyl-ACP + H2O  (cytosol)

26. 15-methyl-trans-hexa-dec-2-enoyl-ACPNAD+ oxidoreductase (A-specific), EC 1.3.1.9
   15-methyl-trans-hexa-dec-2-enoyl-ACP + H+ + NADH → 15-methyl-hexa-decanoyl-ACP + NAD+  (cytosol)
   Genes: DH38_RS10935

27. 4-methyl-3-oxo-hexanoyl-ACPmalonyl-[acyl-carrier-protein] C-acyltransferase (decarboxylating), EC 2.3.1.41
   2-methylbutanoyl-ACP,2-methylbutyryl-ACP + H+ + Malonyl-[acyl-carrier protein] → 4-methyl-3-oxo-hexanoyl-ACP + acyl carrier protein + CO2  (cytosol)
   Genes: DH38_RS10800 and DH38_RS10805

28. 4-methyl-3-oxo-hexanoyl-ACPNADP+ oxidoreductase, EC 1.1.1.100
   4-methyl-3-oxo-hexanoyl-ACP + H+ + NADPH ⇌ 4-methyl-3-hydroxy-hexanoyl-ACP + NADP+  (cytosol)
   Genes: DH38_RS11995

29. 4-methyl-3-hydroxy-hexanoyl-ACP hydro-lyase, EC 4.2.1.59
   4-methyl-3-hydroxy-hexanoyl-ACP → 4-methyl-trans-hex-2-enoyl-ACP + H2O  (cytosol)

30. 4-methyl-trans-hex-2-enoyl-ACPNAD+ oxidoreductase (A-specific), EC 1.3.1.9
   4-methyl-trans-hex-2-enoyl-ACP + H+ + NADH → 4-methyl-hexanoyl-ACP + NAD+  (cytosol)
   Genes: DH38_RS10935

31. 4-methyl-hexanoyl-ACPmalonyl-[acyl-carrier-protein] C-acyltransferase (decarboxylating), EC 2.3.1.41
   4-methyl-hexanoyl-ACP + H+ + Malonyl-[acyl-carrier protein] → 6-methyl-3-oxo-octanoyl-ACP + acyl carrier protein + CO2  (cytosol)
   Genes: DH38_RS10805 and DH38_RS10800

32. 6-methyl-3-oxo-octanoyl-ACPNADP+ oxidoreductase, EC 1.1.1.100
   6-methyl-3-oxo-octanoyl-ACP + H+ + NADPH ⇌ 6-methyl-3-hydroxy-octanoyl-ACP + NADP+  (cytosol)
   Genes: DH38_RS11995

33. 6-methyl-3-hydroxy-octanoyl-ACP hydro-lyase, EC 4.2.1.59
   6-methyl-3-hydroxy-octanoyl-ACP → 6-methyl-trans-oct-2-enoyl-ACP + H2O  (cytosol)

34. 6-methyl-trans-oct-2-enoyl-ACPNAD+ oxidoreductase (A-specific), EC 1.3.1.9
   6-methyl-trans-oct-2-enoyl-ACP + H+ + NADH → 6-methyl-octanoyl-ACP + NAD+  (cytosol)
   Genes: DH38_RS10935

35. 6-methyl-octanoyl-ACPmalonyl-[acyl-carrier-protein] C-acyltransferase (decarboxylating), EC 2.3.1.41
   6-methyl-octanoyl-ACP + H+ + Malonyl-[acyl-carrier protein] → 8-methyl-3-oxo-decanoyl-ACP + acyl carrier protein + CO2  (cytosol)
   Genes: DH38_RS10800 and DH38_RS10805

36. 8-methyl-3-oxo-decanoyl-ACPNADP+ oxidoreductase, EC 1.1.1.100
   8-methyl-3-oxo-decanoyl-ACP + H+ + NADPH ⇌ 8-methyl-3-hydroxy-decanoyl-ACP + NADP+  (cytosol)
   Genes: DH38_RS11995

37. 8-methyl-3-hydroxy-decanoyl-ACP hydro-lyase, EC 4.2.1.59
   8-methyl-3-hydroxy-decanoyl-ACP → 8-methyl-trans-dec-2-enoyl-ACP + H2O  (cytosol)

38. 8-methyl-trans-dec-2-enoyl-ACPNAD+ oxidoreductase (A-specific), EC 1.3.1.9
   8-methyl-trans-dec-2-enoyl-ACP + H+ + NADH → 8-methyl-decanoyl-ACP + NAD+  (cytosol)
   Genes: DH38_RS10935

39. 8-methyl-decanoyl-ACPmalonyl-[acyl-carrier-protein] C-acyltransferase (decarboxylating), EC 2.3.1.41
   8-methyl-decanoyl-ACP + H+ + Malonyl-[acyl-carrier protein] → 10-methyl-3-oxo-dodecanoyl-ACP + acyl carrier protein + CO2  (cytosol)
   Genes: DH38_RS10805 and DH38_RS10800

40. 10-methyl-3-oxo-dodecanoyl-ACPNADP+ oxidoreductase, EC 1.1.1.100
   10-methyl-3-oxo-dodecanoyl-ACP + H+ + NADPH ⇌ 10-methyl-3-hydroxy-dodecanoyl-ACP + NADP+  (cytosol)
   Genes: DH38_RS11995

41. 10-methyl-3-hydroxy-dodecanoyl-ACP hydro-lyase, EC 4.2.1.59
   10-methyl-3-hydroxy-dodecanoyl-ACP → 10-methyl-trans-dodec-2-enoyl-ACP + H2O  (cytosol)

42. 10-methyl-trans-dodec-2-enoyl-ACPNAD+ oxidoreductase (A-specific), EC 1.3.1.9
   10-methyl-trans-dodec-2-enoyl-ACP + H+ + NADH → 10-methyl-dodecanoyl-ACP + NAD+  (cytosol)
   Genes: DH38_RS10935

43. 10-methyl-dodecanoyl-ACPmalonyl-[acyl-carrier-protein] C-acyltransferase (decarboxylating), EC 2.3.1.41
   10-methyl-dodecanoyl-ACP + H+ + Malonyl-[acyl-carrier protein] → 12-methyl-3-oxo-tetra-decanoyl-ACP + acyl carrier protein + CO2  (cytosol)
   Genes: DH38_RS10800 and DH38_RS10805

44. 12-methyl-3-oxo-tetra-decanoyl-ACPNADP+ oxidoreductase, EC 1.1.1.100
   12-methyl-3-oxo-tetra-decanoyl-ACP + H+ + NADPH ⇌ 12-methyl-3-hydroxy-tetra-decanoyl-ACP + NADP+  (cytosol)
   Genes: DH38_RS11995

45. 12-methyl-3-hydroxy-tetra-decanoyl-ACP hydro-lyase, EC 4.2.1.59
   12-methyl-3-hydroxy-tetra-decanoyl-ACP → 12-methyl-trans-tetra-dec-2-enoyl-ACP + H2O  (cytosol)

46. 12-methyl-trans-tetra-dec-2-enoyl-ACPNAD+ oxidoreductase (A-specific), EC 1.3.1.9
   12-methyl-trans-tetra-dec-2-enoyl-ACP + H+ + NADH → 12-methyl-tetra-decanoyl-ACP + NAD+  (cytosol)
   Genes: DH38_RS10935

47. 12-methyl-tetra-decanoyl-ACPmalonyl-[acyl-carrier-protein] C-acyltransferase (decarboxylating), EC 2.3.1.41
   12-methyl-tetra-decanoyl-ACP + H+ + Malonyl-[acyl-carrier protein] → 14-methyl-3-oxo-hexa-decanoyl-ACP + acyl carrier protein + CO2  (cytosol)
   Genes: DH38_RS10805 and DH38_RS10800

48. 14-methyl-3-oxo-hexa-decanoyl-ACPNADP+ oxidoreductase, EC 1.1.1.100
   14-methyl-3-oxo-hexa-decanoyl-ACP + H+ + NADPH ⇌ 14-methyl-3-hydroxy-hexa-decanoyl-ACP + NADP+  (cytosol)
   Genes: DH38_RS11995

49. 14-methyl-3-hydroxy-hexa-decanoyl-ACP hydro-lyase, EC 4.2.1.59
   14-methyl-3-hydroxy-hexa-decanoyl-ACP → 14-methyl-trans-hexa-dec-2-enoyl-ACP + H2O  (cytosol)

50. 14-methyl-trans-hexa-dec-2-enoyl-ACPNAD+ oxidoreductase (A-specific), EC 1.3.1.9
   14-methyl-trans-hexa-dec-2-enoyl-ACP + H+ + NADH → 14-methyl-hexa-decanoyl-ACP + NAD+  (cytosol)
   Genes: DH38_RS10935

51. acyl-CoA dehydrogenase (octanoyl-CoA), reversed, EC 1.3.8.7, 1.3.8.8
   H+ + NADH + trans-Oct-2-enoyl-CoA → NAD+ + Octanoyl-CoA (n-C8:0CoA)  (cytosol)
   Genes: DH38_RS07400 or DH38_RS04690

52. acyl-CoA dehydrogenase (decanoyl-CoA), reversed, EC 1.3.8.7, 1.3.8.8
   trans-Dec-2-enoyl-CoA + H+ + NADH → Decanoyl-CoA (n-C10:0CoA) + NAD+  (cytosol)
   Genes: DH38_RS07400 or DH38_RS04690

53. acyl-CoA dehydrogenase (dodecanoyl-CoA), reversed, EC 1.3.8.7, 1.3.8.8
   trans-Dodec-2-enoyl-CoA + H+ + NADH → Dodecanoyl-CoA (n-C12:0CoA) + NAD+  (cytosol)
   Genes: DH38_RS07400 or DH38_RS04690

54. acyl-CoA dehydrogenase (tetradecanoyl-CoA), reversed, EC 1.3.8.7, 1.3.8.8
   H+ + NADH + trans-Tetradec-2-enoyl-CoA → NAD+ + Tetradecanoyl-CoA (n-C14:0CoA)  (cytosol)
   Genes: DH38_RS04690 or DH38_RS07400

55. acyl-CoA dehydrogenase (hexadecanoyl-CoA), irreversible, EC 1.3.8.7, 1.3.8.8
   H+ + trans-Hexadec-2-enoyl-CoA + NADH → NAD+ + Palmitoyl-CoA (n-C16:0CoA)  (cytosol)
   Genes: DH38_RS07400 or DH38_RS04690

56. 10-methyl-trans-undec-2-enoyl-ACPNAD+ oxidoreductase (A-specific), EC 1.3.1.9
   10-methyl-trans-undec-2-enoyl-ACP + H+ + NADH → 10-methyl-undecanoyl-ACP + NAD+  (cytosol)
   Genes: DH38_RS10935

57. 10-methyl-undecanoyl-ACPmalonyl-[acyl-carrier-protein] C-acyltransferase (decarboxylating), EC 2.3.1.41
   10-methyl-undecanoyl-ACP + H+ + Malonyl-[acyl-carrier protein] → 12-methyl-3-oxo-tridecanoyl-ACP + acyl carrier protein + CO2  (cytosol)
   Genes: DH38_RS10805 and DH38_RS10800

58. 12-methyl-3-oxo-tridecanoyl-ACPNADP+ oxidoreductase, EC 1.1.1.100
   12-methyl-3-oxo-tridecanoyl-ACP + H+ + NADPH ⇌ 12-methyl-3-hydroxy-tridecanoyl-ACP + NADP+  (cytosol)
   Genes: DH38_RS11995

59. 12-methyl-trans-tridec-2-enoyl-ACPNAD+ oxidoreductase (A-specific), EC 1.3.1.9
   12-methyl-trans-tridec-2-enoyl-ACP + H+ + NADH → 12-methyl-tridecanoyl-ACP + NAD+  (cytosol)
   Genes: DH38_RS10935

60. 12-methyl-tridecanoyl-ACPmalonyl-[acyl-carrier-protein] C-acyltransferase (decarboxylating), EC 2.3.1.41
   12-methyl-tridecanoyl-ACP + H+ + Malonyl-[acyl-carrier protein] → 14-methyl-3-oxo-pentadecanoyl-ACP + acyl carrier protein + CO2  (cytosol)
   Genes: DH38_RS10800 and DH38_RS10805

61. 14-methyl-3-oxo-pentadecanoyl-ACPNADP+ oxidoreductase, EC 1.1.1.100
   14-methyl-3-oxo-pentadecanoyl-ACP + H+ + NADPH ⇌ 14-methyl-3-hydroxy-pentadecanoyl-ACP + NADP+  (cytosol)
   Genes: DH38_RS11995

62. 14-methyl-trans-pentadec-2-enoyl-ACPNAD+ oxidoreductase (A-specific), EC 1.3.1.9
   14-methyl-trans-pentadec-2-enoyl-ACP + H+ + NADH → 14-methyl-pentadecanoyl-ACP + NAD+  (cytosol)
   Genes: DH38_RS10935

63. 4-methyl-trans-pent-2-enoyl-ACPNAD+ oxidoreductase (A-specific), EC 1.3.1.9
   4-methyl-trans-pent-2-enoyl-ACP + H+ + NADH → 4-methyl-pentanoyl-ACP + NAD+  (cytosol)
   Genes: DH38_RS10935

64. 4-methyl-pentanoyl-ACPmalonyl-[acyl-carrier-protein] C-acyltransferase (decarboxylating), EC 2.3.1.41
   4-methyl-pentanoyl-ACP + H+ + Malonyl-[acyl-carrier protein] → 6-methyl-3-oxo-heptanoyl-ACP + acyl carrier protein + CO2  (cytosol)
   Genes: DH38_RS10800 and DH38_RS10805

65. 6-methyl-3-oxo-heptanoyl-ACPNADP+ oxidoreductase, EC 1.1.1.100
   6-methyl-3-oxo-heptanoyl-ACP + H+ + NADPH ⇌ 6-methyl-3-hydroxy-heptanoyl-ACP + NADP+  (cytosol)
   Genes: DH38_RS11995

66. 6-methyl-trans-hept-2-enoyl-ACPNAD+ oxidoreductase (A-specific), EC 1.3.1.9
   6-methyl-trans-hept-2-enoyl-ACP + H+ + NADH → 6-methyl-heptanoyl-ACP + NAD+  (cytosol)
   Genes: DH38_RS10935

67. 6-methyl-heptanoyl-ACPmalonyl-[acyl-carrier-protein] C-acyltransferase (decarboxylating), EC 2.3.1.41
   6-methyl-heptanoyl-ACP + H+ + Malonyl-[acyl-carrier protein] → 8-methyl-3-oxo-nonanoyl-ACP + acyl carrier protein + CO2  (cytosol)
   Genes: DH38_RS10805 and DH38_RS10800

68. 8-methyl-3-oxo-nonanoyl-ACPNADP+ oxidoreductase, EC 1.1.1.100
   8-methyl-3-oxo-nonanoyl-ACP + H+ + NADPH ⇌ 8-methyl-3-hydroxy-nonanoyl-ACP + NADP+  (cytosol)
   Genes: DH38_RS11995

69. 8-methyl-trans-non-2-enoyl-ACPNAD+ oxidoreductase (A-specific), EC 1.3.1.9
   8-methyl-trans-non-2-enoyl-ACP + H+ + NADH → 8-methyl-nonanoyl-ACP + NAD+  (cytosol)
   Genes: DH38_RS10935

70. 8-methyl-nonanoyl-ACPmalonyl-[acyl-carrier-protein] C-acyltransferase (decarboxylating), EC 2.3.1.41
   8-methyl-nonanoyl-ACP + H+ + Malonyl-[acyl-carrier protein] → 10-methyl-3-oxo-undecanoyl-ACP + acyl carrier protein + CO2  (cytosol)
   Genes: DH38_RS10800 and DH38_RS10805

71. 10-methyl-3-oxo-undecanoyl-ACPNADP+ oxidoreductase, EC 1.1.1.100
   10-methyl-3-oxo-undecanoyl-ACP + H+ + NADPH ⇌ 10-methyl-3-hydroxy-undecanoyl-ACP + NADP+  (cytosol)
   Genes: DH38_RS11995

72. 2-Methylprop-2-enoyl-CoA (2-Methylbut-2-enoyl-CoA), EC 4.2.1.17
   2-methylcrotonoyl-CoA(4-) + H2O ⇌ (2S,3S)-3-hydroxy-2-methylbutanoyl-CoA(4-)  (cytosol)
   Genes: DH38_RS07625

73. 3-hydroxyacyl-CoA dehydrogenase (2-Methylacetoacetyl-CoA), EC 1.1.1.35
   (2S,3S)-3-hydroxy-2-methylbutanoyl-CoA(4-) + NAD+ ⇌ 2-methylacetoacetyl-CoA(4-) + H+ + NADH  (cytosol)
   Genes: DH38_RS07625 and (DH38_RS07625 or DH38_RS04985)

74. Fatty-Acid- Coenzyme A Ligase (Tetradecanoate), EC 6.2.1.3
   ATP + CoA + tetradecanoate (n-C14:0) → AMP + Diphosphate + Tetradecanoyl-CoA (n-C14:0CoA)  (cytosol)
   Genes: DH38_RS07635 or DH38_RS07410 or DH38_RS09300

75. C160 Fatty Acid Activation, EC 6.2.1.3
   ATP + CoA + Hexadecanoate (n-C16:0) → AMP + Palmitoyl-CoA (n-C16:0CoA) + Diphosphate  (cytosol)
   Genes: DH38_RS09300 or DH38_RS07410 or DH38_RS07635

76. Fatty-Acid- Coenzyme A Ligase (Hexadecenoate)
   ATP + CoA + Hexadecenoate (n-C16:1) ⇌ AMP + Hexadecenoyl-CoA (n-C16:1CoA) + Diphosphate  (cytosol)
   Genes: DH38_RS09300 or DH38_RS07410 or DH38_RS07635

77. C180 Fatty Acid Activation, EC 6.2.1.3
   ATP + CoA + octadecanoate (n-C18:0) → AMP + Diphosphate + Stearoyl-CoA (n-C18:0CoA)  (cytosol)
   Genes: DH38_RS09300 or DH38_RS07410 or DH38_RS07635

78. C181 Fatty Acid Activation, EC 6.2.1.3
   ATP + CoA + octadecenoate (n-C18:1) → AMP + Octadecenoyl-CoA (n-C18:1CoA) + Diphosphate  (cytosol)
   Genes: DH38_RS07635 or DH38_RS07410 or DH38_RS09300

79. fatty-acid--CoA ligase (ANTEISO15), EC 6.2.1.3
   ATP + CoA + Fatty acid (Anteiso-C15:0) ⇌ fa4coa,Anteiso-C15:0 CoA Anteisopentadecanoyl-CoA + AMP + Diphosphate  (cytosol)
   Genes: DH38_RS07410 or DH38_RS07635 or DH38_RS09300

80. fatty-acid--CoA ligase (ANTEISO17), EC 6.2.1.3
   ATP + CoA + Fatty acid (Anteiso-C17:0) ⇌ fa12coa,Anteiso-C17:0 CoA Anteisoheptadecanoyl-CoA + AMP + Diphosphate  (cytosol)
   Genes: DH38_RS09300 or DH38_RS07410 or DH38_RS07635

81. fatty-acid--CoA ligase (ISO14), EC 6.2.1.3
   ATP + CoA + Fatty acid (Iso-C14:0) ⇌ AMP + fa1coa,Iso-C14:0 CoA Isotetradecanoyl-CoA + Diphosphate  (cytosol)
   Genes: DH38_RS09300 or DH38_RS07410 or DH38_RS07635

82. fatty-acid--CoA ligase (ISO15), EC 6.2.1.3
   ATP + CoA + Fatty acid (Iso-C15:0) ⇌ AMP + fa3coa,Iso-C15:0 CoA Isopentadecanoyl-CoA + Diphosphate  (cytosol)
   Genes: DH38_RS07410 or DH38_RS07635 or DH38_RS09300

83. fatty-acid--CoA ligase (ISO16), EC 6.2.1.3
   ATP + CoA + Fatty acid (iso-C16:0) ⇌ AMP + fa6coa,Iso-C16:0 CoA Isohexadecanoyl-CoA + Diphosphate  (cytosol)
   Genes: DH38_RS09300 or DH38_RS07410 or DH38_RS07635

84. fatty-acid--CoA ligase (ISO17), EC 6.2.1.3
   ATP + CoA + Fatty acid (Iso-C17:0) ⇌ AMP + fa11coa, Iso-C17:0 CoA Isoheptadecanoyl-CoA + Diphosphate  (cytosol)
   Genes: DH38_RS07635 or DH38_RS07410 or DH38_RS09300

85. 3-hydroxyacyl-CoA dehydrogenase (acetoacetyl-CoA), EC 1.1.1.35
   Acetoacetyl-CoA + H+ + NADH ⇌ (S)-3-hydroxybutanoyl-CoA(4-) + NAD+  (cytosol)
   Genes: DH38_RS07625 and (DH38_RS07625 or DH38_RS04985)

86. 3-hydroxyacyl-CoA dehydrogenase (3-oxohexanoyl-CoA), EC 1.1.1.35
   3-Oxohexanoyl-CoA + H+ + NADH ⇌ (S)-3-Hydroxyhexanoyl-CoA + NAD+  (cytosol)
   Genes: DH38_RS07625 and (DH38_RS04985 or DH38_RS07625)

87. 3-hydroxyacyl-CoA dehydrogenase (3-oxooctanoyl-CoA), EC 1.1.1.35
   3-Oxooctanoyl-CoA + H+ + NADH ⇌ (S)-3-Hydroxyoctanoyl-CoA + NAD+  (cytosol)
   Genes: (DH38_RS07625 or DH38_RS04985) and DH38_RS07625

88. 3-hydroxyacyl-CoA dehydrogenase (3-oxodecanoyl-CoA), EC 1.1.1.35
   3-Oxodecanoyl-CoA + H+ + NADH ⇌ (S)-3-Hydroxydecanoyl-CoA + NAD+  (cytosol)
   Genes: (DH38_RS07625 or DH38_RS04985) and DH38_RS07625

89. 3-hydroxyacyl-CoA dehydrogenase (3-oxododecanoyl-CoA), EC 1.1.1.35
   3-Oxododecanoyl-CoA + H+ + NADH ⇌ (S)-3-Hydroxydodecanoyl-CoA + NAD+  (cytosol)
   Genes: DH38_RS07625 and (DH38_RS04985 or DH38_RS07625)

90. 3-hydroxyacyl-CoA dehydrogenase (3-oxotetradecanoyl-CoA), EC 1.1.1.35
   3-Oxotetradecanoyl-CoA + H+ + NADH ⇌ (S)-3-Hydroxytetradecanoyl-CoA + NAD+  (cytosol)
   Genes: DH38_RS07625 and (DH38_RS04985 or DH38_RS07625)

91. 3-hydroxyacyl-CoA dehydrogenase (3-oxohexadecanoyl-CoA), EC 1.1.1.35
   3-oxopalmitoyl-CoA(4-) + H+ + NADH ⇌ (S)-3-Hydroxyhexadecanoyl-CoA + NAD+  (cytosol)
   Genes: DH38_RS07625 and (DH38_RS04985 or DH38_RS07625)

92. 3-hydroxyadipyl-CoA dehydrogenase (NADH), EC 1.1.1.35
   (3S)-3-Hydroxyadipyl-CoA + NAD+ → H+ + NADH + 3-Oxoadipyl-CoA  (cytosol)
   Genes: DH38_RS07625 and (DH38_RS07625 or DH38_RS04985)

93. beta-ketoacyl-ACP synthase, EC 2.3.1.41
   Acetyl-ACP + H+ + Malonyl-[acyl-carrier protein] → acyl carrier protein + Acetoacetyl-ACP + CO2  (cytosol)
   Genes: DH38_RS10805 and DH38_RS10800

94. 3-oxoacyl-[acyl-carrier-protein] reductase (n-C4:0), EC 1.1.1.100
   Acetoacetyl-ACP + H+ + NADPH ⇌ (3R)-3-Hydroxyacyl-[acyl-carrier protein] + NADP+  (cytosol)
   Genes: DH38_RS11995

95. 3-hydroxyacyl-[acyl-carrier-protein] dehydratase (n-C4:0), EC 4.2.1.59
   (3R)-3-Hydroxyacyl-[acyl-carrier protein] → But-2-enoyl-[acyl-carrier protein] + H2O  (cytosol)

96. enoyl-[acyl-carrier-protein] reductase (NADH) (n-C4:0), EC 1.3.1.9
   But-2-enoyl-[acyl-carrier protein] + H+ + NADH → Butyryl-ACP (n-C4:0ACP) + NAD+  (cytosol)
   Genes: DH38_RS10935

97. 3-oxoacyl-[acyl-carrier-protein] synthase (n-C6:0), EC 2.3.1.41
   Butyryl-ACP (n-C4:0ACP) + H+ + Malonyl-[acyl-carrier protein] → 3-Oxohexanoyl-[acyl-carrier protein] + acyl carrier protein + CO2  (cytosol)
   Genes: DH38_RS10800 and DH38_RS10805

98. 3-oxoacyl-[acyl-carrier-protein] reductase (n-C6:0), EC 1.1.1.100
   3-Oxohexanoyl-[acyl-carrier protein] + H+ + NADPH ⇌ (R)-3-Hydroxyhexanoyl-[acyl-carrier protein] + NADP+  (cytosol)
   Genes: DH38_RS11995

99. 3-hydroxyacyl-[acyl-carrier-protein] dehydratase (n-C6:0), EC 4.2.1.59
   (R)-3-Hydroxyhexanoyl-[acyl-carrier protein] → H2O + trans-Hex-2-enoyl-[acyl-carrier protein]  (cytosol)

100. enoyl-[acyl-carrier-protein] reductase (NADH) (n-C6:0), EC 1.3.1.9
   H+ + NADH + trans-Hex-2-enoyl-[acyl-carrier protein] → Hexanoyl-ACP (n-C6:0ACP) + NAD+  (cytosol)
   Genes: DH38_RS10935

101. 3-oxoacyl-[acyl-carrier-protein] synthase (n-C8:0), EC 2.3.1.41
   H+ + Hexanoyl-ACP (n-C6:0ACP) + Malonyl-[acyl-carrier protein] → 3-Oxooctanoyl-[acyl-carrier protein] + acyl carrier protein + CO2  (cytosol)
   Genes: DH38_RS10805 and DH38_RS10800

102. 3-oxoacyl-[acyl-carrier-protein] reductase (n-C8:0), EC 1.1.1.100
   3-Oxooctanoyl-[acyl-carrier protein] + H+ + NADPH ⇌ (R)-3-Hydroxyoctanoyl-[acyl-carrier protein] + NADP+  (cytosol)
   Genes: DH38_RS11995

103. 3-hydroxyacyl-[acyl-carrier-protein] dehydratase (n-C8:0), EC 4.2.1.59
   (R)-3-Hydroxyoctanoyl-[acyl-carrier protein] → H2O + trans-Oct-2-enoyl-[acyl-carrier protein]  (cytosol)

104. enoyl-[acyl-carrier-protein] reductase (NADH) (n-C8:0), EC 1.3.1.9
   H+ + NADH + trans-Oct-2-enoyl-[acyl-carrier protein] → NAD+ + Octanoyl-ACP (n-C8:0ACP)  (cytosol)
   Genes: DH38_RS10935

105. 3-oxoacyl-[acyl-carrier-protein] synthase (n-C10:0), EC 2.3.1.41
   H+ + Malonyl-[acyl-carrier protein] + Octanoyl-ACP (n-C8:0ACP) → 3-Oxodecanoyl-[acyl-carrier protein] + acyl carrier protein + CO2  (cytosol)
   Genes: DH38_RS10805 and DH38_RS10800

106. 3-oxoacyl-[acyl-carrier-protein] reductase (n-C10:0), EC 1.1.1.100
   3-Oxodecanoyl-[acyl-carrier protein] + H+ + NADPH ⇌ (R)-3-Hydroxydecanoyl-[acyl-carrier protein] + NADP+  (cytosol)
   Genes: DH38_RS11995

107. 3-hydroxyacyl-[acyl-carrier-protein] dehydratase (n-C10:0), EC 4.2.1.59
   (R)-3-Hydroxydecanoyl-[acyl-carrier protein] → H2O + trans-Dec-2-enoyl-[acyl-carrier protein]  (cytosol)

108. enoyl-[acyl-carrier-protein] reductase (NADH) (n-C10:0), EC 1.3.1.9
   H+ + NADH + trans-Dec-2-enoyl-[acyl-carrier protein] → Decanoyl-ACP (n-C10:0ACP) + NAD+  (cytosol)
   Genes: DH38_RS10935

109. 3-oxoacyl-[acyl-carrier-protein] synthase (n-C12:0), EC 2.3.1.41
   Decanoyl-ACP (n-C10:0ACP) + H+ + Malonyl-[acyl-carrier protein] → 3-Oxododecanoyl-[acyl-carrier protein] + acyl carrier protein + CO2  (cytosol)
   Genes: DH38_RS10800 and DH38_RS10805

110. 3-oxoacyl-[acyl-carrier-protein] reductase (n-C12:0), EC 1.1.1.100
   3-Oxododecanoyl-[acyl-carrier protein] + H+ + NADPH ⇌ (R)-3-Hydroxydodecanoyl-[acyl-carrier protein] + NADP+  (cytosol)
   Genes: DH38_RS11995

111. 3-hydroxyacyl-[acyl-carrier-protein] dehydratase (n-C12:0), EC 4.2.1.59
   (R)-3-Hydroxydodecanoyl-[acyl-carrier protein] → H2O + trans-Dodec-2-enoyl-[acyl-carrier protein]  (cytosol)

112. enoyl-[acyl-carrier-protein] reductase (NADH) (n-C12:0), EC 1.3.1.9
   H+ + NADH + trans-Dodec-2-enoyl-[acyl-carrier protein] → Dodecanoyl-ACP (n-C12:0ACP) + NAD+  (cytosol)
   Genes: DH38_RS10935

113. 3-oxoacyl-[acyl-carrier-protein] synthase (n-C14:0), EC 2.3.1.41
   Dodecanoyl-ACP (n-C12:0ACP) + H+ + Malonyl-[acyl-carrier protein] → 3-Oxotetradecanoyl-[acyl-carrier protein] + acyl carrier protein + CO2  (cytosol)
   Genes: DH38_RS10800 and DH38_RS10805

114. 3-oxoacyl-[acyl-carrier-protein] reductase (n-C14:0), EC 1.1.1.100
   3-Oxotetradecanoyl-[acyl-carrier protein] + H+ + NADPH ⇌ (R)-3-Hydroxytetradecanoyl-[acyl-carrier protein] + NADP+  (cytosol)
   Genes: DH38_RS11995

115. 3-hydroxyacyl-[acyl-carrier-protein] dehydratase (n-C14:0), EC 4.2.1.59
   (R)-3-Hydroxytetradecanoyl-[acyl-carrier protein] → H2O + trans-Tetradec-2-enoyl-[acyl-carrier protein]  (cytosol)

116. enoyl-[acyl-carrier-protein] reductase (NADH) (n-C14:0), EC 1.3.1.9
   H+ + NADH + trans-Tetradec-2-enoyl-[acyl-carrier protein] → Myristoyl-ACP (n-C14:0ACP) + NAD+  (cytosol)
   Genes: DH38_RS10935

117. 3-oxoacyl-[acyl-carrier-protein] synthase (n-C16:0), EC 2.3.1.41
   H+ + Malonyl-[acyl-carrier protein] + Myristoyl-ACP (n-C14:0ACP) → 3-Oxohexadecanoyl-[acyl-carrier protein] + acyl carrier protein + CO2  (cytosol)
   Genes: DH38_RS10800 and DH38_RS10805

118. 3-oxoacyl-[acyl-carrier-protein] reductase (n-C16:0), EC 1.1.1.100
   3-Oxohexadecanoyl-[acyl-carrier protein] + H+ + NADPH ⇌ R-3-hydroxypalmitoyl-[acyl-carrier protein] + NADP+  (cytosol)
   Genes: DH38_RS11995

119. 3-hydroxyacyl-[acyl-carrier-protein] dehydratase (n-C16:0), EC 4.2.1.59
   R-3-hydroxypalmitoyl-[acyl-carrier protein] → H2O + trans-Hexadec-2-enoyl-[acyl-carrier protein]  (cytosol)

120. enoyl-[acyl-carrier-protein] reductase (NADH) (n-C16:0), EC 1.3.1.9
   H+ + NADH + trans-Hexadec-2-enoyl-[acyl-carrier protein] → NAD+ + Palmitoyl-ACP (n-C16:0ACP)  (cytosol)
   Genes: DH38_RS10935

121. 3-oxoacyl-[acyl-carrier-protein] synthase (n-C18:0), EC 2.3.1.41
   H+ + Malonyl-[acyl-carrier protein] + Palmitoyl-ACP (n-C16:0ACP) → 3-Oxooctadecanoyl-[acyl-carrier protein] + acyl carrier protein + CO2  (cytosol)
   Genes: DH38_RS10800 and DH38_RS10805

122. 3-oxoacyl-[acyl-carrier-protein] reductase (n-C18:0), EC 1.1.1.100
   3-Oxooctadecanoyl-[acyl-carrier protein] + H+ + NADPH ⇌ (R)-3-Hydroxyoctadecanoyl-[acyl-carrier protein] + NADP+  (cytosol)
   Genes: DH38_RS11995

123. 3-hydroxyacyl-[acyl-carrier-protein] dehydratase (n-C18:0), EC 4.2.1.59
   (R)-3-Hydroxyoctadecanoyl-[acyl-carrier protein] → H2O + trans-octadec-2-enoyl-[acyl-carrier protein]  (cytosol)

124. enoyl-[acyl-carrier-protein] reductase (NADH) (n-C18:0), EC 1.3.1.9
   H+ + NADH + trans-octadec-2-enoyl-[acyl-carrier protein] → NAD+ + Octadecanoyl-ACP (n-C18:0ACP)  (cytosol)
   Genes: DH38_RS10935

Genes: DH38_RS11995, DH38_RS10805, DH38_RS10800, DH38_RS07400, DH38_RS04690, DH38_RS10935, DH38_RS07625, DH38_RS07635, DH38_RS07410, DH38_RS09300, DH38_RS04985

Subsystem: Fatty acid synthesis